Taurine and hypotaurine metabolism in an organism or community that the file does not name
Subsystem of Microcystis_SEED_model (TZhang-ui/cyanobacteria-thermal-boundaries), a genome-scale metabolic model of an organism or community that the file does not name. It holds 4 reactions and 4 genes.
The model file names no subsystems; reactions are grouped by the subsystem or pathway that their identifiers have in BiGG, VMH, KEGG or MetaCyc, so a group may be only a fragment of its pathway.

- H+ + L-Cysteate ⇌ CO2 + Taurine in the cytosol_0. 3 Sulfo L alanine carboxy lyase taurine forming (EC 4.1.1.-, 4.1.1.15, 4.1.1.29), encoded by O53_1229.
- L-Arginine + Taurine ⇌ Ornithine + Taurocyamine in the cytosol_0. L-arginine:taurine amidinotransferase (EC 2.1.4.1), encoded by O53_4989.
- ATP + Acetate ⇌ ADP + Acetylphosphate in the cytosol_0. ATP:acetate phosphotransferase (EC 2.7.2.1, 2.7.2.15), encoded by O53_3006.
- Phosphate + Acetyl-CoA ⇌ CoA + Acetylphosphate in the cytosol_0. acetyl CoA phosphate acetyltransferase (EC 2.3.1.8), encoded by O53_3409.